One subsystem of iCHO2291_ec (LewisLabUCSD/iCHO3K), a genome-scale metabolic model of an organism or community that the file does not name: 501 reactions and 53 genes (part 1 of 3).

1. thioesterification of adipoyl coA for release into cytosol, EC 3.1.2.20
   H2O + Adipoyl-CoA; 5-Carboxypentanoyl-CoA → H+ + CoA + adipic acid; hexane-1,6-dioic acid  (peroxisome)

2. aldehyde dehydrogenase (pristanal, NAD), EC 1.2.1.3
   H2O + NAD(1-) + Pristanal c → 2 H+ + NADH(2-) + pristanate  (cytoplasm)
   Genes: 100757658

3. formyl coa hydrolase, EC 3.1.2.10
   H2O + formyl-CoA(4-) → H+ + CoA + Formate  (cytoplasm)

4. formate dehydrogenase, EC 1.2.1.2
   NAD(1-) + Formate → NADH(2-) + CO2  (cytoplasm)
   Genes: 100762089

5. Lecithin-cholesterol acyltransferase, EC 2.3.1.43
   cholesterol + Phosphatidylcholine → cholesterol ester + lysophosphatidylcholine  (extracellular)
   Genes: 100751451

6. Phytanoyl-CoA dioxygenase, peroxisomal, EC 1.14.11.18
   O2 + 2-Oxoglutarate + phytanoyl-CoA(4-) → CO2 + Succinate + 2-hydroxyphytanoyl-CoA(4-)  (peroxisome)
   Genes: 100774732

7. fatty acid alpha oxidation(2-Hydroxyphytanoyl-CoA)(nadp)x, EC 1.14.11.18
   H2O + NADP(-3) + 2-hydroxyphytanoyl-CoA(4-) → 2 H+ + formyl-CoA(4-) + NADPH(-4) + pristanate  (peroxisome)
   Genes: 100757658 or 100767514
   Evidence: PMID 11356164, 8144536

8. 2,4 Dienoyl-CoA reductase (n-6,C10:1), EC 1.3.1.34
   H+ + NADPH(-4) + 2-trans-4-cis-decadienoyl-CoA ⇌ NADP(-3) + trans-3-decenoyl-CoA  (peroxisome)
   Genes: 100759323 or 100757202

9. Dodecenoyl-CoA isomerase (n-6,C10:1), EC 5.3.3.8
   trans-Dec-2-enoyl-CoA(4-) ⇌ trans-3-decenoyl-CoA  (peroxisome)
   Genes: 100763456 or 100754698

10. 2,4 Dienoyl-CoA reductase (n-6,C16:3), EC 1.3.1.34
   H+ + NADPH(-4) + c164_2Z_4Z_7Z_10Zcoa ⇌ NADP(-3) + (3Z,7Z,10Z)-hexadecatrienoyl-CoA  (peroxisome)
   Genes: 100759323 or 100757202

11. Dodecenoyl-CoA isomerase (n-6,C16:3), EC 5.3.3.8
   trans,cis,cis-2,7,10-hexadecatrienoyl-CoA ⇌ (3Z,7Z,10Z)-hexadecatrienoyl-CoA  (peroxisome)
   Genes: 100763456 or 100754698

12. 2,4 Dienoyl-CoA reductase (n-3,C10:2), EC 1.3.1.34
   H+ + NADPH(-4) + 2-trans-4-cis-7-cis-decatrienoyl-CoA ⇌ NADP(-3) + (3Z,7Z)-decadienoyl-CoA  (peroxisome)
   Genes: 100759323 or 100757202

13. Dodecenoyl-CoA isomerase (n-3,C10:2), EC 5.3.3.8
   2-trans-7-cis-decadienoyl-CoA ⇌ (3Z,7Z)-decadienoyl-CoA  (peroxisome)
   Genes: 100763456 or 100754698

14. 2,4 Dienoyl-CoA reductase (n-3,C16:4), EC 1.3.1.34
   H+ + NADPH(-4) + c165_2Z_4Z_7Z_10Z_13Zcoa ⇌ NADP(-3) + c164_3Z_7Z_10Z_13Zcoa  (peroxisome)
   Genes: 100759323 or 100757202

15. Dodecenoyl-CoA isomerase (n-3,C16:4), EC 5.3.3.8
   c164_2Z_7Z_10Z_13Zcoa ⇌ c164_3Z_7Z_10Z_13Zcoa  (peroxisome)
   Genes: 100763456 or 100754698

16. 2,4 Dienoyl-CoA reductase (n-3,C22:5), EC 1.3.1.34
   H+ + NADPH(-4) + c226_2Z_4Z_7Z_10Z_13Z_16Zcoa ⇌ NADP(-3) + c225_3Z_7Z_10Z_13Z_16Zcoa  (peroxisome)
   Genes: 100759323 or 100757202

17. Dodecenoyl-CoA isomerase (n-3,C22:5), EC 5.3.3.8
   2E,7Z,10Z,13Z,16Z-docosapentaenoyl-CoA ⇌ c225_3Z_7Z_10Z_13Z_16Zcoa  (peroxisome)
   Genes: 100763456 or 100754698

18. aldehyde dehydrogenase (pristanal, NAD)
   NAD(1-) + H2O + Pristanal c ⇌ 2 H+ + NADH(2-) + pristanate  (peroxisome)

19. fatty acid alpha oxidation(2-Hydroxyphytanoyl-CoA)(nad)x, EC 1.14.11.18
   NAD(1-) + H2O + 2-hydroxyphytanoyl-CoA(4-) → 2 H+ + NADH(2-) + formyl-CoA(4-) + pristanate  (peroxisome)
   Genes: 100757658 or 100767514
   Evidence: PMID 11591435

20. thioesterification of suberyl coa for release into cytosol, EC 3.1.2.27
   H2O + Suberyl-CoA; octadioyl-CoA → H+ + CoA + suberic acid  (peroxisome)

21. thioesterification of sebacoylcoa for release into cytosol, EC 3.1.2.27
   H2O + sebacoylcoa → H+ + CoA + sebacicacid  (peroxisome)

22. thioesterification of succinyl coa for release into cytosol, EC 3.1.2.27
   H2O + Succinyl-CoA → H+ + CoA + Succinate  (peroxisome)
   Genes: 100773433

23. acyl-CoA oxidase (n-C26:0), EC 1.3.3.6
   O2 + Hexacosanoyl-CoA (n-C26:0CoA) → Hydrogen peroxide + trans-2,3-dehydrohexacosanoyl-CoA  (peroxisome)
   Genes: 100689199

24. 3-hydroxyacyl-CoA dehydratase (n-C26:0), EC 4.2.1.17
   H2O + trans-2,3-dehydrohexacosanoyl-CoA ⇌ 3-Hydroxyhexacosanoyl CoA  (peroxisome)
   Genes: 103161104 or 100754698

25. 3-hydroxyacyl-CoA dehydrogenase (n-C26:0), EC 1.1.1.35
   NAD(1-) + 3-Hydroxyhexacosanoyl CoA → H+ + NADH(2-) + 3-Hydroxyhexacosanoyl CoA  (peroxisome)
   Genes: 103161104 or 100754698

26. acetyl-CoA C-acyltransferase (n-C26:0), EC 2.3.1.16
   CoA + 3-Hydroxyhexacosanoyl CoA → Acetyl-CoA + Lignocericyl CoA  (peroxisome)
   Genes: (100754813) or (100753943)

27. acyl-CoA oxidase (n-C24:0), EC 1.3.3.6
   O2 + Lignocericyl CoA → Hydrogen peroxide + (2E)-tetracosenoyl-CoA  (peroxisome)
   Genes: 100689199

28. 3-hydroxyacyl-CoA dehydratase (n-C24:0), EC 4.2.1.17
   H2O + (2E)-tetracosenoyl-CoA ⇌ 3-hydroxytetracosanoyl-CoA  (peroxisome)
   Genes: 103161104 or 100754698

29. 3-hydroxyacyl-CoA dehydrogenase (n-C24:0), EC 1.1.1.35
   NAD(1-) + 3-hydroxytetracosanoyl-CoA → H+ + NADH(2-) + 3-oxotetracosanoyl-CoA  (peroxisome)
   Genes: 103161104 or 100754698

30. acetyl-CoA C-acyltransferase (n-C24:0), EC 2.3.1.16
   CoA + 3-oxotetracosanoyl-CoA → Acetyl-CoA + docosanoyl-CoA  (peroxisome)
   Genes: (100754813) or (100753943)

31. acyl-CoA oxidase (n-C22:0), EC 1.3.3.6
   O2 + docosanoyl-CoA → Hydrogen peroxide + Trans-docos-2-enoyl-CoA  (peroxisome)
   Genes: 100689199

32. 3-hydroxyacyl-CoA dehydratase (n-C22:0), EC 4.2.1.17
   H2O + Trans-docos-2-enoyl-CoA ⇌ 3-hydroxydocosanoyl-CoA (4-)  (peroxisome)
   Genes: 103161104 or 100754698

33. 3-hydroxyacyl-CoA dehydrogenase (n-C22:0), EC 1.1.1.35
   NAD(1-) + 3-hydroxydocosanoyl-CoA (4-) → H+ + NADH(2-) + 3-oxodocosanoyl-CoA(4-)  (peroxisome)
   Genes: 103161104 or 100754698

34. acetyl-CoA C-acyltransferase (n-C22:0), EC 2.3.1.16
   CoA + 3-oxodocosanoyl-CoA(4-) → Acetyl-CoA + arachidyl coenzyme A  (peroxisome)
   Genes: (100754813) or (100753943)

35. acyl-CoA oxidase (n-C20:0), EC 1.3.3.6
   O2 + arachidyl coenzyme A → Hydrogen peroxide + (2E)-eicosenoyl-CoA  (peroxisome)
   Genes: 100689199

36. 3-hydroxyacyl-CoA dehydratase (n-C20:0), EC 4.2.1.17
   H2O + (2E)-eicosenoyl-CoA ⇌ 3-hydroxyeicosanoyl-CoA (4-)  (peroxisome)
   Genes: 103161104 or 100754698

37. 3-hydroxyacyl-CoA dehydrogenase (n-C20:0), EC 1.1.1.35
   NAD(1-) + 3-hydroxyeicosanoyl-CoA (4-) → H+ + NADH(2-) + 3-oxoicosanoyl-CoA(4-)  (peroxisome)
   Genes: 103161104 or 100754698

38. acetyl-CoA C-acyltransferase (n-C20:0), EC 2.3.1.16
   CoA + 3-oxoicosanoyl-CoA(4-) → Acetyl-CoA + Stearoyl-CoA (n-C18:0CoA)  (peroxisome)
   Genes: (100754813) or (100753943)

39. acyl-CoA oxidase (n-C18:0), EC 1.3.3.6
   O2 + Stearoyl-CoA (n-C18:0CoA) → Hydrogen peroxide + trans-2-octadecenoyl-CoA(4-)  (peroxisome)
   Genes: 100689199

40. 3-hydroxyacyl-CoA dehydratase (n-C18:0), EC 4.2.1.17
   H2O + trans-2-octadecenoyl-CoA(4-) ⇌ 3-hydroxyoctadecanoyl-CoA(4-)  (peroxisome)
   Genes: 103161104 or 100754698

41. 3-hydroxyacyl-CoA dehydrogenase (n-C18:0), EC 1.1.1.35
   NAD(1-) + 3-hydroxyoctadecanoyl-CoA(4-) → H+ + NADH(2-) + 3-Oxooctadecanoyl-CoA  (peroxisome)
   Genes: 103161104 or 100754698

42. acetyl-CoA C-acyltransferase (n-C18:0), EC 2.3.1.16
   CoA + 3-Oxooctadecanoyl-CoA → Acetyl-CoA + Palmitoyl-CoA (n-C16:0CoA)  (peroxisome)
   Genes: (100754813) or (100753943)

43. acyl-CoA oxidase (n-C16:0), EC 1.3.3.6
   O2 + Palmitoyl-CoA (n-C16:0CoA) → Hydrogen peroxide + (E)-hexadec-2-enoyl-CoA(4-)  (peroxisome)
   Genes: 100689199

44. 3-hydroxyacyl-CoA dehydratase (n-C16:0), EC 4.2.1.17
   H2O + (E)-hexadec-2-enoyl-CoA(4-) ⇌ (S)-3-Hydroxyhexadecanoyl-CoA  (peroxisome)
   Genes: 103161104 or 100754698

45. 3-hydroxyacyl-CoA dehydrogenase (n-C16:0), EC 1.1.1.35
   NAD(1-) + (S)-3-Hydroxyhexadecanoyl-CoA → H+ + NADH(2-) + 3-oxopalmitoyl-CoA(4-)  (peroxisome)
   Genes: 103161104 or 100754698

46. acetyl-CoA C-acyltransferase (n-C16:0), EC 2.3.1.16
   CoA + 3-oxopalmitoyl-CoA(4-) → Acetyl-CoA + Tetradecanoyl-CoA (n-C14:0CoA)  (peroxisome)
   Genes: (100754813) or (100753943)

47. acyl-CoA oxidase (n-C14:0), EC 1.3.3.6
   O2 + Tetradecanoyl-CoA (n-C14:0CoA) → Hydrogen peroxide + Trans-Tetradec-2-enoyl-CoA  (peroxisome)
   Genes: 100689199

48. 3-hydroxyacyl-CoA dehydratase (n-C14:0), EC 4.2.1.17
   H2O + Trans-Tetradec-2-enoyl-CoA ⇌ (S)-3-Hydroxytetradecanoyl-CoA(4-)  (peroxisome)
   Genes: 103161104 or 100754698

49. 3-hydroxyacyl-CoA dehydrogenase (n-C14:0), EC 1.1.1.35
   NAD(1-) + (S)-3-Hydroxytetradecanoyl-CoA(4-) → H+ + NADH(2-) + 3-oxotetradecanoyl-CoA(4-)  (peroxisome)
   Genes: 103161104 or 100754698

50. acetyl-CoA C-acyltransferase (n-C14:0), EC 2.3.1.16
   CoA + 3-oxotetradecanoyl-CoA(4-) → Acetyl-CoA + Dodecanoyl-CoA (n-C12:0CoA)  (peroxisome)
   Genes: (100754813) or (100753943)

51. acyl-CoA oxidase (n-C12:0), EC 1.3.3.6
   O2 + Dodecanoyl-CoA (n-C12:0CoA) → Hydrogen peroxide + trans-dodec-2-enoyl-CoA(4-)  (peroxisome)
   Genes: 100689199

52. 3-hydroxyacyl-CoA dehydratase (n-C12:0), EC 4.2.1.17
   H2O + trans-dodec-2-enoyl-CoA(4-) ⇌ (S)-3-Hydroxydodecanoyl-CoA(4-)  (peroxisome)
   Genes: 103161104 or 100754698

53. 3-hydroxyacyl-CoA dehydrogenase (n-C12:0), EC 1.1.1.35
   NAD(1-) + (S)-3-Hydroxydodecanoyl-CoA(4-) → H+ + NADH(2-) + 3-Oxododecanoyl-CoA(4-)  (peroxisome)
   Genes: 103161104 or 100754698

54. acetyl-CoA C-acyltransferase (n-C12:0), EC 2.3.1.16
   CoA + 3-Oxododecanoyl-CoA(4-) → Acetyl-CoA + Decanoyl-CoA (n-C10:0CoA)  (peroxisome)
   Genes: (100754813) or (100753943)

55. acyl-CoA oxidase (n-C10:0), EC 1.3.3.6
   O2 + Decanoyl-CoA (n-C10:0CoA) → Hydrogen peroxide + trans-Dec-2-enoyl-CoA(4-)  (peroxisome)
   Genes: 100689199

56. 3-hydroxyacyl-CoA dehydratase (n-C10:0), EC 4.2.1.17
   H2O + trans-Dec-2-enoyl-CoA(4-) ⇌ (S)-3-hydroxydecanoyl-CoA(4-)  (peroxisome)
   Genes: 103161104 or 100754698

57. 3-hydroxyacyl-CoA dehydrogenase (n-C10:0), EC 1.1.1.35
   NAD(1-) + (S)-3-hydroxydecanoyl-CoA(4-) → H+ + NADH(2-) + 3-oxodecanoyl-CoA(4-)  (peroxisome)
   Genes: 103161104 or 100754698

58. acetyl-CoA C-acyltransferase (n-C10:0), EC 2.3.1.16
   CoA + 3-oxodecanoyl-CoA(4-) → Acetyl-CoA + Octanoyl-CoA (n-C8:0CoA)  (peroxisome)
   Genes: (100754813) or (100753943)

59. acyl-CoA oxidase (n-C8:0), EC 1.3.3.6
   O2 + Octanoyl-CoA (n-C8:0CoA) → Hydrogen peroxide + Trans-Oct-2-enoyl-CoA  (peroxisome)
   Genes: 100689199

60. 3-hydroxyacyl-CoA dehydratase (n-C8:0), EC 4.2.1.17
   H2O + Trans-Oct-2-enoyl-CoA ⇌ (S)-3-Hydroxyoctanoyl-CoA  (peroxisome)
   Genes: 103161104 or 100754698

61. 3-hydroxyacyl-CoA dehydrogenase (n-C8:0), EC 1.1.1.35
   NAD(1-) + (S)-3-Hydroxyoctanoyl-CoA → H+ + NADH(2-) + 3-Oxooctanoyl-CoA  (peroxisome)
   Genes: 103161104 or 100754698

62. acetyl-CoA C-acyltransferase (n-C8:0), EC 2.3.1.16
   CoA + 3-Oxooctanoyl-CoA → Acetyl-CoA + Hexanoyl-CoA (n-C6:0CoA)  (peroxisome)
   Genes: (100754813) or (100753943)

63. acyl-CoA oxidase (n-C6:0), EC 1.3.3.6
   O2 + Hexanoyl-CoA (n-C6:0CoA) → Hydrogen peroxide + Trans-Hex-2-enoyl-CoA  (peroxisome)
   Genes: 100689199

64. 3-hydroxyacyl-CoA dehydratase (n-C6:0), EC 4.2.1.17
   H2O + Trans-Hex-2-enoyl-CoA ⇌ (S)-3-Hydroxyhexanoyl-CoA  (peroxisome)
   Genes: 103161104 or 100754698

65. 3-hydroxyacyl-CoA dehydrogenase (n-C6:0), EC 1.1.1.35
   NAD(1-) + (S)-3-Hydroxyhexanoyl-CoA → H+ + NADH(2-) + 3-oxohexanoyl-CoA  (peroxisome)
   Genes: 103161104 or 100754698

66. acetyl-CoA C-acyltransferase (n-C6:0), EC 2.3.1.16
   CoA + 3-oxohexanoyl-CoA → Acetyl-CoA + Butanoyl-CoA  (peroxisome)
   Genes: (100754813) or (100753943)

67. Butanoyl-CoA:oxygen 2-oxidoreductase, EC 1.3.3.6
   O2 + Butanoyl-CoA → Hydrogen peroxide + Crotonoyl-CoA(4-); (E)-but-2-enoyl-CoA  (peroxisome)
   Genes: 100689199

68. Dodecenoyl-CoA isomerase (n-3,C8:1), EC 5.3.3.8
   Trans-Hex-2-enoyl-CoA ⇌ 3-Hexenoyl Coenzyme A (C6:1 fatty acyl-coa, derived from C18:3)  (peroxisome)
   Genes: 100763456 or 100754698

69. peroxisomal acyl-CoA thioesterase (C8:0), EC 3.1.2.20
   H2O + Octanoyl-CoA (n-C8:0CoA) → H+ + CoA + octanoate (n-C8:0)  (peroxisome)
   Genes: 100769525

70. peroxisomal acyl-CoA thioesterase (C10:0), EC 3.1.2.20
   H2O + Decanoyl-CoA (n-C10:0CoA) → H+ + CoA + Decanoate (n-C10:0)  (peroxisome)
   Genes: 100769525

71. Dodecenoyl-CoA isomerase (n-3,C12:1), EC 5.3.3.8
   trans-dodec-2-enoyl-CoA(4-) ⇌ cis-dodec-3-enoyl-CoA(4-)  (peroxisome)
   Genes: 100763456 or 100754698

72. peroxisomal acyl-CoA thioesterase (C12:0), EC 3.1.2.20
   H2O + Dodecanoyl-CoA (n-C12:0CoA) → H+ + CoA + Dodecanoate (n-C12:0)  (peroxisome)
   Genes: (100769525) or (100772859) or (100773723) or (100753522) or (100753222) or (100761464)

73. peroxisomal acyl-CoA thioesterase (C14:0), EC 3.1.2.20
   H2O + Tetradecanoyl-CoA (n-C14:0CoA) → H+ + CoA + tetradecanoate (n-C14:0)  (peroxisome)
   Genes: (100769525) or (100772859) or (100773723) or (100753522) or (100753222) or (100761464)

74. peroxisomal acyl-CoA thioesterase (C16:0), EC 3.1.2.20
   H2O + Palmitoyl-CoA (n-C16:0CoA) → H+ + CoA + Hexadecanoate (n-C16:0)  (peroxisome)
   Genes: (100761464) or (100772859) or (100773723) or (100753522) or (100753222) or (100750408) or (100758494)

75. peroxisomal acyl-CoA thioesterase (C18:12), EC 3.1.2.20
   H2O + trans-2-octadecenoyl-CoA(4-) → H+ + CoA + elaidate  (peroxisome)
   Genes: (100761464) or (100772859) or (100773723) or (100753522) or (100753222)

76. peroxisomal acyl-CoA thioesterase (C18:0), EC 3.1.2.20
   H2O + Stearoyl-CoA (n-C18:0CoA) → H+ + CoA + octadecanoate (n-C18:0)  (peroxisome)
   Genes: (100761464) or (100772859) or (100773723) or (100753522) or (100753222)

77. peroxisomal acyl-CoA thioesterase (C20:0), EC 3.1.2.20
   H2O + arachidyl coenzyme A → H+ + CoA + arachidate  (peroxisome)
   Genes: (100761464) or (100772859) or (100773723) or (100753522) or (100753222) or (100750408)

78. peroxisomal acyl-CoA thioesterase (C22:0), EC 3.1.2.20
   H2O + docosanoyl-CoA → H+ + CoA + Behenate, Docosanoate  (peroxisome)
   Genes: (100761464) or (100772859) or (100773723) or (100753522) or (100753222)

79. peroxisomal acyl-CoA thioesterase (C24:0), EC 3.1.2.20
   H2O + Lignocericyl CoA → H+ + CoA + Lignocerate; Tetracosanoic acid  (peroxisome)
   Genes: (100761464) or (100772859) or (100773723) or (100753522) or (100753222)

80. 3-hydroxyacyl-CoA dehydratase (n-6,C12:2), EC 4.2.1.17
   H2O + trans,cis-lauro-2,6-dienoyl-CoA ⇌ (3S)-3-hydroxydodec-cis-6-enoyl-CoA  (peroxisome)
   Genes: 103161104 or 100754698

81. 3-hydroxyacyl-CoA dehydrogenase (n-6,C12:1), EC 1.1.1.35
   NAD(1-) + (3S)-3-hydroxydodec-cis-6-enoyl-CoA → H+ + NADH(2-) + 3-oxolaur-6-cis-enoyl-CoA  (peroxisome)
   Genes: 103161104 or 100754698

82. acetyl-CoA C-acyltransferase (n-6,C12:1), EC 2.3.1.16
   CoA + 3-oxolaur-6-cis-enoyl-CoA → Acetyl-CoA + 4-cis-decenoyl-CoA (C10:1 fatty acyl-coa, derived from C18:2)  (peroxisome)
   Genes: (100754813) or (100753943)

83. acyl-CoA oxidase (n-6,C10:1), EC 1.3.3.6
   O2 + 4-cis-decenoyl-CoA (C10:1 fatty acyl-coa, derived from C18:2) → Hydrogen peroxide + 2-trans-4-cis-decadienoyl-CoA  (peroxisome)
   Genes: 100689199

84. Dodecenoyl-CoA isomerase (n-6,C14:2), EC 5.3.3.8
   trans,cis-lauro-2,6-dienoyl-CoA ⇌ cis,cis-3,6-dodecadienoyl-CoA (C12:2 fatty acyl-coa, derived from C18:3)  (peroxisome)
   Genes: 100763456 or 100754698

85. 3-hydroxyacyl-CoA dehydratase (n-3,C10:2), EC 4.2.1.17
   H2O + 2-trans-7-cis-decadienoyl-CoA ⇌ 3hoc101_7Zcoa  (peroxisome)
   Genes: 103161104 or 100754698

86. 3-hydroxyacyl-CoA dehydrogenase (n-3,C10:2), EC 1.1.1.35
   NAD(1-) + 3hoc101_7Zcoa → H+ + NADH(2-) + 3oc101_7Zcoa  (peroxisome)
   Genes: 103161104 or 100754698

87. acetyl-CoA C-acyltransferase (n-3,C10:2), EC 2.3.1.16
   CoA + 3oc101_7Zcoa → Acetyl-CoA + 5-Octenoyl CoA (C8:1 fatty acyl-coa, derived from C18:3)  (peroxisome)
   Genes: (100754813) or (100753943)

88. acyl-CoA oxidase (n-3,C8:1), EC 1.3.3.6
   O2 + 5-Octenoyl CoA (C8:1 fatty acyl-coa, derived from C18:3) → Hydrogen peroxide + (2E,5Z)-Octadienoyl-CoA  (peroxisome)
   Genes: 100689199

89. 3-hydroxyacyl-CoA dehydratase (n-3,C8:1), EC 4.2.1.17
   H2O + (2E,5Z)-Octadienoyl-CoA ⇌ 3hoc81_5Zcoa  (peroxisome)
   Genes: 103161104 or 100754698

90. 3-hydroxyacyl-CoA dehydrogenase (n-3,C8:1), EC 1.1.1.35
   NAD(1-) + 3hoc81_5Zcoa → H+ + NADH(2-) + 3oc81_5Zcoa  (peroxisome)
   Genes: 103161104 or 100754698

91. acetyl-CoA C-acyltransferase (n-3,C8:1), EC 2.3.1.16
   CoA + 3oc81_5Zcoa → Acetyl-CoA + 3-Hexenoyl Coenzyme A (C6:1 fatty acyl-coa, derived from C18:3)  (peroxisome)
   Genes: (100754813) or (100753943)

92. 3-hydroxyacyl-CoA dehydratase (n-3,C12:3), EC 4.2.1.17
   H2O + (2E,6Z,9Z)-dodecatrienoyl-CoA ⇌ 3hoc122_6Z_9Zcoa  (peroxisome)
   Genes: 103161104 or 100754698

93. 3-hydroxyacyl-CoA dehydrogenase (n-3,C12:3), EC 1.1.1.35
   NAD(1-) + 3hoc122_6Z_9Zcoa → H+ + NADH(2-) + 3oc122_6Z_9Zcoa  (peroxisome)
   Genes: 103161104 or 100754698

94. acetyl-CoA C-acyltransferase (n-3,C12:3), EC 2.3.1.16
   CoA + 3oc122_6Z_9Zcoa → Acetyl-CoA + (4Z,7Z)-decadienoyl-CoA (C10:2 fatty acyl-coa, derived from C18:3)  (peroxisome)
   Genes: (100754813) or (100753943)

95. acyl-CoA oxidase (n-3,C10:2), EC 1.3.3.6
   O2 + (4Z,7Z)-decadienoyl-CoA (C10:2 fatty acyl-coa, derived from C18:3) → Hydrogen peroxide + 2-trans-4-cis-7-cis-decatrienoyl-CoA  (peroxisome)
   Genes: 100689199

96. Dodecenoyl-CoA isomerase (n-3,C12:3), EC 5.3.3.8
   (2E,6Z,9Z)-dodecatrienoyl-CoA ⇌ cis,cis,cis-3,6,9-dodecatrienoyl-CoA (C12:3 fatty acyl-coa, derived from C18:3)  (peroxisome)
   Genes: 100763456 or 100754698

97. acyl-CoA oxidase (n-9,C24:1), EC 1.3.3.6
   O2 + nervonyl CoA; (Z)-Tetracos-15-enoyl CoA → Hydrogen peroxide + trans,cis-2,15-tetracosadienoyl-CoA  (peroxisome)
   Genes: 100689199

98. 3-hydroxyacyl-CoA dehydratase (n-9,C24:1), EC 4.2.1.17
   H2O + trans,cis-2,15-tetracosadienoyl-CoA ⇌ 3(S)-hydroxy-docosa-7,10,13,16-all-cis-tetraenoyl-CoA  (peroxisome)
   Genes: 103161104 or 100754698

99. 3-hydroxyacyl-CoA dehydrogenase (n-9,C24:1), EC 1.1.1.35
   NAD(1-) + 3(S)-hydroxy-docosa-7,10,13,16-all-cis-tetraenoyl-CoA → H+ + NADH(2-) + 3-oxo-docosa-7,10,13,16-all-cis-tetraenoyl-CoA  (peroxisome)
   Genes: 103161104 or 100754698

100. acetyl-CoA C-acyltransferase (n-9,C24:1), EC 2.3.1.16
   CoA + 3-oxo-docosa-7,10,13,16-all-cis-tetraenoyl-CoA → Acetyl-CoA + cis-13-docosenoyl-CoA  (peroxisome)
   Genes: (100754813) or (100753943)

101. acyl-CoA oxidase (n-9,C22:1), EC 1.3.3.6
   O2 + cis-13-docosenoyl-CoA → Hydrogen peroxide + trans,cis-2,13-docosadienoyl-CoA  (peroxisome)
   Genes: 100689199

102. 3-hydroxyacyl-CoA dehydratase (n-9,C22:1), EC 4.2.1.17
   H2O + trans,cis-2,13-docosadienoyl-CoA ⇌ 3(S)-hydroxy-13cis-docosenoyl-CoA  (peroxisome)
   Genes: 103161104 or 100754698

103. 3-hydroxyacyl-CoA dehydrogenase (n-9,C22:1), EC 1.1.1.35
   NAD(1-) + 3(S)-hydroxy-13cis-docosenoyl-CoA → H+ + NADH(2-) + 3-oxo-13cis-docosenoyl-CoA  (peroxisome)
   Genes: 103161104 or 100754698

104. acetyl-CoA C-acyltransferase (n-9,C22:1), EC 2.3.1.16
   CoA + 3-oxo-13cis-docosenoyl-CoA → Acetyl-CoA + cis-13-Eicosenoyl-CoA  (peroxisome)
   Genes: (100754813) or (100753943)

105. acyl-CoA oxidase (n-9,C20:1), EC 1.3.3.6
   O2 + cis-13-Eicosenoyl-CoA → Hydrogen peroxide + trans,cis-2,11-eicosadienoyl-CoA  (peroxisome)
   Genes: 100689199

106. 3-hydroxyacyl-CoA dehydratase (n-9,C20:1), EC 4.2.1.17
   H2O + trans,cis-2,11-eicosadienoyl-CoA ⇌ 3(S)-hydroxy-11-cis-eicosenoyl-CoA  (peroxisome)
   Genes: 103161104 or 100754698

107. 3-hydroxyacyl-CoA dehydrogenase (n-9,C20:1), EC 1.1.1.35
   NAD(1-) + 3(S)-hydroxy-11-cis-eicosenoyl-CoA → H+ + NADH(2-) + 3-oxo-11-cis-eicosenoyl-CoA  (peroxisome)
   Genes: 103161104 or 100754698

108. acetyl-CoA C-acyltransferase (n-9,C20:1), EC 2.3.1.16
   CoA + 3-oxo-11-cis-eicosenoyl-CoA → Acetyl-CoA + 9-octadecenoyl-CoA; cis-9-Octadecenoyl-CoA  (peroxisome)
   Genes: (100754813) or (100753943)

109. acyl-CoA oxidase (n-9,C18:1), EC 1.3.3.6
   O2 + 9-octadecenoyl-CoA; cis-9-Octadecenoyl-CoA → Hydrogen peroxide + trans,cis-2,9-octadecadienoyl-CoA  (peroxisome)
   Genes: 100689199

110. 3-hydroxyacyl-CoA dehydratase (n-9,C18:1), EC 4.2.1.17
   H2O + trans,cis-2,9-octadecadienoyl-CoA ⇌ 3hoc181_9Zcoa  (peroxisome)
   Genes: 103161104 or 100754698

111. 3-hydroxyacyl-CoA dehydrogenase (n-9,C18:1), EC 1.1.1.35
   NAD(1-) + 3hoc181_9Zcoa → H+ + NADH(2-) + 3oc181_9Zcoa  (peroxisome)
   Genes: 103161104 or 100754698

112. acetyl-CoA C-acyltransferase (n-9,C18:1), EC 2.3.1.16
   CoA + 3oc181_9Zcoa → Acetyl-CoA + 7-Hexadecenoyl CoA  (peroxisome)
   Genes: (100754813) or (100753943)

113. acyl-CoA oxidase (n-7,C16:1), EC 1.3.3.6
   O2 + 7-Hexadecenoyl CoA → Hydrogen peroxide + trans-2,cis-7-hexadecadienoyl-CoA  (peroxisome)
   Genes: 100689199

114. 3-hydroxyacyl-CoA dehydratase (n-7,C16:1), EC 4.2.1.17
   H2O + trans-2,cis-7-hexadecadienoyl-CoA ⇌ 3hoc161_7Zcoa  (peroxisome)
   Genes: 103161104 or 100754698

115. 3-hydroxyacyl-CoA dehydrogenase (n-7,C16:1), EC 1.1.1.35
   NAD(1-) + 3hoc161_7Zcoa → H+ + NADH(2-) + 3oc161_7Zcoa  (peroxisome)
   Genes: 103161104 or 100754698

116. acetyl-CoA C-acyltransferase (n-7,C16:1), EC 2.3.1.16
   CoA + 3oc161_7Zcoa → Acetyl-CoA + 5-Tetradecenoyl-CoA  (peroxisome)
   Genes: (100754813) or (100753943)

117. acyl-CoA oxidase (n-5,C14:1), EC 1.3.3.6
   O2 + 5-Tetradecenoyl-CoA → Hydrogen peroxide + trans-2,cis-5-tetradecadienoyl-CoA  (peroxisome)
   Genes: 100689199

118. 3-hydroxyacyl-CoA dehydratase (n-5,C14:1), EC 4.2.1.17
   H2O + trans-2,cis-5-tetradecadienoyl-CoA ⇌ 3hoc141_5Zcoa  (peroxisome)
   Genes: 103161104 or 100754698

119. 3-hydroxyacyl-CoA dehydrogenase (n-5,C14:1), EC 1.1.1.35
   NAD(1-) + 3hoc141_5Zcoa → H+ + NADH(2-) + 3oc141_5Zcoa  (peroxisome)
   Genes: 103161104 or 100754698

120. acetyl-CoA C-acyltransferase (n-5,C14:1), EC 2.3.1.16
   CoA + 3oc141_5Zcoa → Acetyl-CoA + cis-dodec-3-enoyl-CoA(4-)  (peroxisome)
   Genes: (100754813) or (100753943)

121. peroxisomal acyl-CoA thioesterase (C18:1), EC 3.1.2.20
   H2O + 9-octadecenoyl-CoA; cis-9-Octadecenoyl-CoA → H+ + CoA + octadecenoate (n-C18:1); cis-9-Octadecenoate  (peroxisome)
   Genes: (100761464) or (100772859) or (100773723) or (100753522) or (100753222)

122. acyl-CoA dehydrogenase (n-3,C22:5), EC 1.3.8.-
   FAD + clupanodonyl CoA; all-cis-7,10,13,16,19-docosapentaenoyl-CoA → FADH2 + 2-trans-7,10,13,16,19-all-cis-docosahexaenoyl-CoA  (peroxisome)
   Genes: 100689199

123. 3-hydroxyacyl-CoA dehydratase (n-3,C22:5), EC 4.2.1.17
   H2O + 2-trans-7,10,13,16,19-all-cis-docosahexaenoyl-CoA ⇌ 3(S)-hydroxy-docosa-7,10,13,16,19-all-cis-pentaenoyl-CoA  (peroxisome)
   Genes: 103161104 or 100754698

124. 3-hydroxyacyl-CoA dehydrogenase (n-3,C22:5), EC 1.1.1.-
   NAD(1-) + 3(S)-hydroxy-docosa-7,10,13,16,19-all-cis-pentaenoyl-CoA → H+ + NADH(2-) + 3-oxo-docosa-7,10,13,16,19-all-cis-pentaenoyl-CoA  (peroxisome)
   Genes: 103161104 or 100754698

125. acetyl-CoA C-acyltransferase (n-3,C22:5), EC 2.3.1.16
   CoA + 3-oxo-docosa-7,10,13,16,19-all-cis-pentaenoyl-CoA → Acetyl-CoA + Timnodonyl-CoA; cis-eicosa-5,8,11,14,17-pentaenoyl CoA  (peroxisome)
   Genes: (100754813) or (100753943)

126. acyl-CoA oxidase (n-3,C20:5), EC 1.3.3.6
   O2 + Timnodonyl-CoA; cis-eicosa-5,8,11,14,17-pentaenoyl CoA → Hydrogen peroxide + c206_2Z_5Z_8Z_11Z_14Z_17Zcoa  (peroxisome)
   Genes: 100689199

127. 3-hydroxyacyl-CoA dehydratase (n-3,C20:5), EC 4.2.1.17
   H2O + c206_2Z_5Z_8Z_11Z_14Z_17Zcoa ⇌ 3hoc205_5Z_8Z_11Z_14Z_17Zcoa  (peroxisome)
   Genes: 103161104 or 100754698

128. 3-hydroxyacyl-CoA dehydrogenase (n-3,C20:5), EC 1.1.1.35
   NAD(1-) + 3hoc205_5Z_8Z_11Z_14Z_17Zcoa → H+ + NADH(2-) + 3oc205_5Z_8Z_11Z_14Z_17Zcoa  (peroxisome)
   Genes: 103161104 or 100754698

129. acetyl-CoA C-acyltransferase (n-3,C20:5), EC 2.3.1.16
   CoA + 3oc205_5Z_8Z_11Z_14Z_17Zcoa → Acetyl-CoA + (3Z,6Z,9Z,12Z,15Z)-octadecapentaenoyl-CoA (C18:5 fatty acyl-coa, derived from C20:5)  (peroxisome)
   Genes: (100754813) or (100753943)

130. Dodecenoyl-CoA isomerase (n-3,C18:5), EC 5.3.3.8
   c185_2Z_6Z_9Z_12Z_15Zcoa ⇌ (3Z,6Z,9Z,12Z,15Z)-octadecapentaenoyl-CoA (C18:5 fatty acyl-coa, derived from C20:5)  (peroxisome)
   Genes: 100763456 or 100754698

131. acyl-CoA oxidase (n-6,C24:4), EC 1.3.3.6
   O2 + tetracosatetraenoyl CoA → Hydrogen peroxide + 2-trans-9,12,15,18-all-cis-tetracosapentaenoyl-CoA  (peroxisome)
   Genes: 100689199

132. 3-hydroxyacyl-CoA dehydratase (n-6,C24:4), EC 4.2.1.17
   H2O + 2-trans-9,12,15,18-all-cis-tetracosapentaenoyl-CoA ⇌ 3(S)-hydroxy-tetracosa-12,15,18,21-all-cis-tetraenoyl-CoA  (peroxisome)
   Genes: 103161104 or 100754698

133. 3-hydroxyacyl-CoA dehydrogenase (n-6,C24:4), EC 1.1.1.35
   NAD(1-) + 3(S)-hydroxy-tetracosa-12,15,18,21-all-cis-tetraenoyl-CoA → H+ + NADH(2-) + 3-oxo-tetracosa-9,12,15,18-all-cis-tetraenoyl-CoA  (peroxisome)
   Genes: 103161104 or 100754698

134. acetyl-CoA C-acyltransferase (n-6,C24:4), EC 2.3.1.16
   CoA + 3-oxo-tetracosa-9,12,15,18-all-cis-tetraenoyl-CoA → Acetyl-CoA + adrenyl CoA; 7Z,10Z,13Z,16Z-docosatetraenoyl CoA  (peroxisome)
   Genes: (100754813) or (100753943)

135. acyl-CoA oxidase (n-6,C22:4), EC 1.3.3.6
   O2 + adrenyl CoA; 7Z,10Z,13Z,16Z-docosatetraenoyl CoA → Hydrogen peroxide + 2E,7Z,10Z,13Z,16Z-docosapentaenoyl-CoA  (peroxisome)
   Genes: 100689199

136. 3-hydroxyacyl-CoA dehydratase (n-6,C22:4), EC 4.2.1.17
   H2O + 2E,7Z,10Z,13Z,16Z-docosapentaenoyl-CoA ⇌ 3(S)-hydroxy-cis-15-tetracosaenoyl-CoA  (peroxisome)
   Genes: 103161104 or 100754698

137. 3-hydroxyacyl-CoA dehydrogenase (n-6,C22:4), EC 1.1.1.35
   NAD(1-) + 3(S)-hydroxy-cis-15-tetracosaenoyl-CoA → H+ + NADH(2-) + 3-oxo-cis-15-tetracosaenoyl-CoA  (peroxisome)
   Genes: 103161104 or 100754698

138. acetyl-CoA C-acyltransferase (n-6,C22:4), EC 2.3.1.16
   CoA + 3-oxo-cis-15-tetracosaenoyl-CoA → Acetyl-CoA + Arachidonoyl-CoA(4-); all-cis-5,8,11,14-eicosatetraenoyl-CoA  (peroxisome)
   Genes: (100754813) or (100753943)

139. acyl-CoA oxidase (n-6,C20:4), EC 1.3.3.6
   O2 + Arachidonoyl-CoA(4-); all-cis-5,8,11,14-eicosatetraenoyl-CoA → Hydrogen peroxide + 2-trans-cis,cis,cis,cis-4,8,11,14-eicosapentaenoyl-CoA  (peroxisome)
   Genes: 100689199

140. 3-hydroxyacyl-CoA dehydratase (n-6,C20:4), EC 4.2.1.17
   H2O + 2-trans-cis,cis,cis,cis-4,8,11,14-eicosapentaenoyl-CoA ⇌ 3hoc204_5Z_8Z_11Z_14Zcoa  (peroxisome)
   Genes: 103161104 or 100754698

141. 3-hydroxyacyl-CoA dehydrogenase (n-6,C20:4), EC 1.1.1.35
   NAD(1-) + 3hoc204_5Z_8Z_11Z_14Zcoa → H+ + NADH(2-) + 3oc204_5Z_8Z_11Z_14Zcoa  (peroxisome)
   Genes: 103161104 or 100754698

142. acetyl-CoA C-acyltransferase (n-6,C20:4), EC 2.3.1.16
   CoA + 3oc204_5Z_8Z_11Z_14Zcoa → Acetyl-CoA + C18:4 fatty acyl-coa, derived from C22:5  (peroxisome)
   Genes: (100754813) or (100753943)

143. Dodecenoyl-CoA isomerase (n-3,C18:4), EC 5.3.3.8
   c184_2Z_6Z_9Z_12Zcoa ⇌ C18:4 fatty acyl-coa, derived from C22:5  (peroxisome)
   Genes: 100763456 or 100754698

144. peroxisomal acyl-CoA thioesterase (C20:4), EC 3.1.2.20
   H2O + Arachidonoyl-CoA(4-); all-cis-5,8,11,14-eicosatetraenoyl-CoA → H+ + CoA + arachidonate  (peroxisome)
   Genes: (100761464) or (100772859) or (100773723) or (100753522) or (100753222)

145. peroxisomal acyl-CoA thioesterase (C22:4), EC 3.1.2.20
   H2O + adrenyl CoA; 7Z,10Z,13Z,16Z-docosatetraenoyl CoA → H+ + CoA + adrenic acid; 7Z,10Z,13Z,16Z-docosatetraenoic acid  (peroxisome)
   Genes: (100761464) or (100772859) or (100773723) or (100753522) or (100753222)

146. acyl-CoA oxidase (n-6,C24:5), EC 1.3.3.6
   O2 + tetracosapentaenoyl CoA, n-6 → Hydrogen peroxide + c246_2Z_6Z_9Z_12Z_15Z_18Zcoa  (peroxisome)
   Genes: 100689199

147. 3-hydroxyacyl-CoA dehydratase (n-6,C24:5), EC 4.2.1.17
   H2O + c246_2Z_6Z_9Z_12Z_15Z_18Zcoa ⇌ 3hoc245_6Z_9Z_12Z_15Z_18Zcoa  (peroxisome)
   Genes: 103161104 or 100754698

148. 3-hydroxyacyl-CoA dehydrogenase (n-6,C24:5), EC 1.1.1.35
   NAD(1-) + 3hoc245_6Z_9Z_12Z_15Z_18Zcoa → H+ + NADH(2-) + 3oc245_6Z_9Z_12Z_15Z_18Zcoa  (peroxisome)
   Genes: 103161104 or 100754698

149. acetyl-CoA C-acyltransferase (n-6,C24:5), EC 2.3.1.16
   CoA + 3oc245_6Z_9Z_12Z_15Z_18Zcoa → Acetyl-CoA + docosa-4,7,10,13,16-pentaenoyl coenzyme A  (peroxisome)
   Genes: (100754813) or (100753943)

150. acyl-CoA oxidase (n-3,C22:5), EC 1.3.3.6
   O2 + docosa-4,7,10,13,16-pentaenoyl coenzyme A → Hydrogen peroxide + c226_2Z_4Z_7Z_10Z_13Z_16Zcoa  (peroxisome)
   Genes: 100689199

151. acyl-CoA oxidase (n-3,C24:6), EC 1.3.3.6
   O2 + Tetracosahexaenoyl-CoA; tetracosa-6,9,12,15,18,21-all-cis-hexaenoyl-CoA → Hydrogen peroxide + c247_2Z_6Z_9Z_12Z_15Z_18Z_21Zcoa  (peroxisome)
   Genes: 100689199

152. 3-hydroxyacyl-CoA dehydratase (n-3,C24:6), EC 4.2.1.17
   H2O + c247_2Z_6Z_9Z_12Z_15Z_18Z_21Zcoa ⇌ 3hoc246_6Z_9Z_12Z_15Z_18Z_21Zcoa  (peroxisome)
   Genes: 103161104 or 100754698

153. 3-hydroxyacyl-CoA dehydrogenase (n-3,C24:6), EC 1.1.1.35
   NAD(1-) + 3hoc246_6Z_9Z_12Z_15Z_18Z_21Zcoa → H+ + NADH(2-) + 3oc246_6Z_9Z_12Z_15Z_18Z_21Zcoa  (peroxisome)
   Genes: 103161104 or 100754698

154. acetyl-CoA C-acyltransferase (n-3,C24:6), EC 2.3.1.16
   CoA + 3oc246_6Z_9Z_12Z_15Z_18Z_21Zcoa → Acetyl-CoA + Cervonyl CoA  (peroxisome)
   Genes: (100754813) or (100753943)

155. acyl-CoA oxidase (n-3,C22:6), EC 1.3.3.6
   O2 + Cervonyl CoA → Hydrogen peroxide + c227_2Z_4Z_7Z_10Z_13Z_16Z_19Zcoa  (peroxisome)
   Genes: 100689199

156. 3-hydroxyacyl-CoA dehydratase (n-3,C22:6), EC 4.2.1.17
   H2O + c227_2Z_4Z_7Z_10Z_13Z_16Z_19Zcoa ⇌ 3hoc226_4Z_7Z_10Z_13Z_16Z_19Zcoa  (peroxisome)
   Genes: 103161104 or 100754698

157. 3-hydroxyacyl-CoA dehydrogenase (n-3,C22:6), EC 1.1.1.35
   NAD(1-) + 3hoc226_4Z_7Z_10Z_13Z_16Z_19Zcoa → H+ + NADH(2-) + 3oc226_4Z_7Z_10Z_13Z_16Z_19Zcoa  (peroxisome)
   Genes: 103161104 or 100754698

158. acetyl-CoA C-acyltransferase (n-3,C22:6), EC 2.3.1.16
   CoA + 3oc226_4Z_7Z_10Z_13Z_16Z_19Zcoa → Acetyl-CoA + Timnodonyl-CoA; cis-eicosa-5,8,11,14,17-pentaenoyl CoA  (peroxisome)
   Genes: (100754813) or (100753943)

159. acyl-CoA oxidase (n-3,C20:4), EC 1.3.3.6
   O2 + Eicosatetranoyl-coA; (8Z,11Z,14Z,17Z)-eicosatetraenoyl-CoA → Hydrogen peroxide + Eicosa-2E,8Z,11Z,14Z,17Z-pentaenoyl-CoA  (peroxisome)
   Genes: 100689199

160. 3-hydroxyacyl-CoA dehydratase (n-3,C20:4), EC 4.2.1.17
   H2O + Eicosa-2E,8Z,11Z,14Z,17Z-pentaenoyl-CoA ⇌ 3(S)-hydroxy-all-cis-8,11,14,17-eicosatetraenoyl-CoA  (peroxisome)
   Genes: 103161104 or 100754698

161. 3-hydroxyacyl-CoA dehydrogenase (n-3,C20:4), EC 1.1.1.35
   NAD(1-) + 3(S)-hydroxy-all-cis-8,11,14,17-eicosatetraenoyl-CoA → H+ + NADH(2-) + 3-oxo-eicosa-8,11,14,17-all-cis-tetraenoyl-CoA  (peroxisome)
   Genes: 103161104 or 100754698

162. acetyl-CoA C-acyltransferase (n-3,C20:4), EC 2.3.1.16
   CoA + 3-oxo-eicosa-8,11,14,17-all-cis-tetraenoyl-CoA → Acetyl-CoA + stearidonoyl-CoA  (peroxisome)
   Genes: (100754813) or (100753943)

163. acyl-CoA oxidase (n-3,C18:4), EC 1.3.3.6
   O2 + stearidonoyl-CoA → Hydrogen peroxide + c185_2Z_6Z_9Z_12Z_15Zcoa  (peroxisome)
   Genes: 100689199

164. 3-hydroxyacyl-CoA dehydratase (n-3,C18:4), EC 4.2.1.17
   H2O + c185_2Z_6Z_9Z_12Z_15Zcoa ⇌ 3hoc184_6Z_9Z_12Z_15Zcoa  (peroxisome)
   Genes: 103161104 or 100754698

165. 3-hydroxyacyl-CoA dehydrogenase (n-3,C18:4), EC 1.1.1.35
   NAD(1-) + 3hoc184_6Z_9Z_12Z_15Zcoa → H+ + NADH(2-) + 3oc184_6Z_9Z_12Z_15Zcoa  (peroxisome)
   Genes: 103161104 or 100754698

166. acetyl-CoA C-acyltransferase (n-3,C18:4), EC 2.3.1.16
   CoA + 3oc184_6Z_9Z_12Z_15Zcoa → Acetyl-CoA + C16:4 fatty acyl-coa, derived from C18:4  (peroxisome)
   Genes: (100754813) or (100753943)

167. acyl-CoA oxidase (n-3,C16:4), EC 1.3.3.6
   O2 + C16:4 fatty acyl-coa, derived from C18:4 → Hydrogen peroxide + c165_2Z_4Z_7Z_10Z_13Zcoa  (peroxisome)
   Genes: 100689199

168. peroxisomal acyl-CoA thioesterase (C18:4), EC 3.1.2.20
   H2O + stearidonoyl-CoA → H+ + CoA + stearidonic acid C18:4, n-3  (peroxisome)
   Genes: (100761464) or (100772859) or (100773723) or (100753522) or (100753222)

169. acyl-CoA oxidase (n-6,C20:3), EC 1.3.3.6
   O2 + dihomo-gamma-linolenyl coenzyme A → Hydrogen peroxide + Trans-2-cis,cis,cis-8,11,14-eicosatetraenoyl-CoA  (peroxisome)
   Genes: 100689199

170. 3-hydroxyacyl-CoA dehydratase (n-6,C20:3), EC 4.2.1.17
   H2O + Trans-2-cis,cis,cis-8,11,14-eicosatetraenoyl-CoA ⇌ 3(S)-Hydroxy-Dihomo-Gama-Linolenoyl CoA  (peroxisome)
   Genes: 103161104 or 100754698

171. 3-hydroxyacyl-CoA dehydrogenase (n-6,C20:3), EC 1.1.1.35
   NAD(1-) + 3(S)-Hydroxy-Dihomo-Gama-Linolenoyl CoA → H+ + NADH(2-) + 3-oxo-dihomo-gama-linolenoyl-CoA  (peroxisome)
   Genes: 103161104 or 100754698

Subsystem: FATTY ACID OXIDATION